# Cardiolipin Biosynthesis CL(18:1(11Z)/18:1(9Z)/18:1(9Z)/22:5(7Z,10Z,13Z,16Z,19Z)) (SMP0094090, PW095111)

Organism: Rattus norvegicus
Category: Metabolite Pathway / Metabolic

## Reactions
1. NADH + Dihydroxyacetone phosphate + Hydrogen Ion => NAD + Glycerol 3-phosphate; catalyst: Glycerol-3-phosphate dehydrogenase [NAD(+)], cytoplasmic (Gpd1l)
2. Glycerol 3-phosphate + cis-Vaccenoyl-CoA => Coenzyme A + LPA(18:1(11Z)/0:0); catalyst: Glycerol-3-phosphate acyltransferase 2, mitochondrial (Gpat2)
3. Oleoyl-CoA + LPA(18:1(11Z)/0:0) => Coenzyme A + PA(18:1(11Z)/18:1(9Z)); catalyst: 1-acylglycerol-3-phosphate O-acyltransferase 1
4. Transport: PA(18:1(11Z)/18:1(9Z)) [Mitochondrial Outer Membrane] => PA(18:1(11Z)/18:1(9Z)) [Mitochondrial Inner Membrane]
5. Cytidine triphosphate + PA(18:1(11Z)/18:1(9Z)) => CDP-DG(18:1(11Z)/18:1(9Z)) + Pyrophosphate; catalyst: Phosphatidate cytidylyltransferase (Cds2); EC 2.7.7.41
6. CDP-DG(18:1(11Z)/18:1(9Z)) + Glycerol 3-phosphate => Cytidine monophosphate + PGP(18:1(11Z)/18:1(9Z)); catalyst: CDP-diacylglycerol--glycerol-3-phosphate 3-phosphatidyltransferase (Pgs1); EC 2.7.8.5
7. PGP(18:1(11Z)/18:1(9Z)) + Water => PG(18:1(11Z)/18:1(9Z)) + Phosphate; catalyst: Phosphatidylglycerophosphatase and protein-tyrosine phosphatase 1 (Ptpmt1)
8. CDP-DG(18:1(9Z)/22:5(7Z,10Z,13Z,16Z,19Z)) + PG(18:1(11Z)/18:1(9Z)) => Cytidine monophosphate + CL(18:1(11Z)/18:1(9Z)/18:1(9Z)/22:5(7Z,10Z,13Z,16Z,19Z)); catalyst: Cardiolipin synthase (CMP-forming) (Crls1)

## Linked pathways
Glycolysis via Dihydroxyacetone phosphate

## Proteins
Phosphatidate cytidylyltransferase (Cds2, G3V8W2); Phosphatidylglycerophosphatase and protein-tyrosine phosphatase 1 (Ptpmt1, G3V7B6); CDP-diacylglycerol--glycerol-3-phosphate 3-phosphatidyltransferase (Pgs1, D4A5W8); Cardiolipin synthase (CMP-forming) (Crls1, Q5U2V5); Glycerol-3-phosphate dehydrogenase [NAD(+)] (Gpd1l, D3ZAP9); Glycerol-3-phosphate acyltransferase 2, mitochondrial (Gpat2, D3ZI76); 1-acylglycerol-3-phosphate O-acyltransferase 1

## Metabolites
CDP-DG(18:1(11Z)/18:1(9Z)); CDP-DG(18:1(9Z)/22:5(7Z,10Z,13Z,16Z,19Z)); CL(18:1(11Z)/18:1(9Z)/18:1(9Z)/22:5(7Z,10Z,13Z,16Z,19Z)); Coenzyme A; Cytidine monophosphate; Cytidine triphosphate; Dihydroxyacetone phosphate; Glycerol 3-phosphate; Hydrogen Ion; LPA(18:1(11Z)/0:0); NAD; NADH; Oleoyl-CoA; PA(18:1(11Z)/18:1(9Z)); PG(18:1(11Z)/18:1(9Z)); PGP(18:1(11Z)/18:1(9Z)); Phosphate; Pyrophosphate; Water; cis-Vaccenoyl-CoA

## Description
Cardiolipin (CL) is an important component of the inner mitochondrial membrane where it constitutes about 20% of the total lipid composition. It is essential for the optimal function of numerous enzymes that are involved in mitochondrial energy metabolism (Wikipedia). Cardiolipin biosynthesis occurs mainly in the mitochondria, but there also exists an alternative synthesis route for CDP-diacylglycerol that takes place in the endoplasmic reticulum. This second route may supplement this pathway. All membrane-localized enzymes are coloured dark green in the image. First, dihydroxyacetone phosphate (or glycerone phosphate) from glycolysis is used by the cytosolic enzyme glycerol-3-phosphate dehydrogenase [NAD(+)] to synthesize sn-glycerol 3-phosphate. Second, the mitochondrial outer membrane enzyme glycerol-3-phosphate acyltransferase esterifies an acyl-group to the sn-1 position of sn-glycerol 3-phosphate to form 1-acyl-sn-glycerol 3-phosphate (lysophosphatidic acid or LPA). Third, the enzyme 1-acyl-sn-glycerol-3-phosphate acyltransferase converts LPA into phosphatidic acid (PA or 1,2-diacyl-sn-glycerol 3-phosphate) by esterifying an acyl-group to the sn-2 position of the glycerol backbone. PA is then transferred to the inner mitochondrial membrane to continue cardiolipin synthesis. Fourth, magnesium-dependent phosphatidate cytidylyltransferase catalyzes the conversion of PA into CDP-diacylglycerol. Fifth, CDP-diacylglycerol--glycerol-3-phosphate 3-phosphatidyltransferase synthesizes phosphatidylglycerophosphate (PGP). Sixth, phosphatidylglycerophosphatase and protein-tyrosine phosphatase dephosphorylates PGP to form phosphatidylglycerol (PG). Last, cardiolipin synthase catalyzes the synthesis of cardiolipin by transferring a phosphatidyl group from a second CDP-diacylglycerol to PG. It requires a divalent metal cation cofactor.

## References
PMID 15057822, PMID 22673903, PMID 15489334, PMID 15632090